SRR9219873.asm1 (Gibbons-Lab/2021_microbiome_course_data): Threonine and Lysine Metabolism
Organism: an organism or community that the file does not name
18 reactions and 31 genes.
The model file names no subsystems; reactions are grouped by the subsystem or pathway that their identifiers have in BiGG, VMH, KEGG or MetaCyc, so a group may be only a fragment of its pathway.

1. Aminopropanol dehydrogenase reversible (APPLDHr), EC 1.1.1.75, 2.3.1.37
   Aminoacetone + H+ + NADH <=> 1-Aminopropan-2-ol + NAD+  (cytosol)
   Genes: k141_73_80

2. Aspartate kinase (ASPK), EC 2.7.2.4
   L-Aspartate + ATP <=> 4-Phospho-L-aspartate + ADP  (cytosol)
   Genes: k141_101_179 or k141_129_20 or k141_73_73

3. Aspartate-semialdehyde dehydrogenase (ASAD), EC 1.2.1.11
   L-Aspartate 4-semialdehyde + NADP+ + Phosphate <=> 4-Phospho-L-aspartate + H+ + NADPH  (cytosol)
   Genes: k141_116_69 or k141_24_100

4. L-allo-threonine dehydrogenase (ATHRDHr), EC 1.1.1.381
   L-Allo-threonine + NADP+ <=> L-2-Amino-3-oxobutanoate + H+ + NADPH  (cytosol)
   Genes: k141_57_8

5. Homoserine dehydrogenase (NADPH) (HSDy), EC 1.1.1.3
   L-Homoserine + NADP+ <=> L-Aspartate 4-semialdehyde + H+ + NADPH  (cytosol)
   Genes: k141_101_179 or k141_73_73

6. Dihydrodipicolinate synthase (DHDPS)
   L-Aspartate 4-semialdehyde + Pyruvate => 2,3-Dihydrodipicolinate + 2 H2O + H+  (cytosol)
   Genes: k141_116_212

7. Dihydrodipicolinate reductase (NADPH) (DHDPRy), EC 1.3.1.26
   2,3-Dihydrodipicolinate + H+ + NADPH => NADP+ + 2,3,4,5-Tetrahydrodipicolinate  (cytosol)
   Genes: k141_101_207

8. Tetrahydrodipicolinate succinylase (THDPS), EC 2.3.1.117
   H2O + Succinyl-CoA + 2,3,4,5-Tetrahydrodipicolinate => CoA + N-Succinyl-2-L-amino-6-oxoheptanedioate  (cytosol)
   Genes: k141_101_336 or k141_120_11

9. Succinyldiaminopimelate transaminase (SDPTA), EC 2.6.1.17
   2-Oxoglutarate + N-Succinyl-LL-2,6-diaminoheptanedioate <=> L-Glutamate + N-Succinyl-2-L-amino-6-oxoheptanedioate  (cytosol)
   Genes: k141_116_115 or k141_23_20 or k141_24_174 or k141_37_140 or k141_41_222 or k141_46_506 or k141_74_40

10. Homoserine kinase (HSK), EC 2.7.1.39
   ATP + L-Homoserine => ADP + H+ + O-Phospho-L-homoserine  (cytosol)
   Genes: k141_101_180

11. Threonine synthase (THRS), EC 4.2.3.1
   H2O + O-Phospho-L-homoserine => Phosphate + L-Threonine  (cytosol)
   Genes: k141_101_181

12. Threonine aldolase (THRA), EC 4.1.2.48, 4.1.2.5
   L-Threonine => Acetaldehyde + Glycine  (cytosol)
   Genes: k141_116_289 or k141_45_13

13. Phospho-L-threonine phosphatase (periplasmic) (PTHRpp), EC 3.1.3
   H2O + L-Threonine O-3-phosphate => Phosphate + L-Threonine  (periplasm)
   Genes: k141_129_50 or k141_134_113

14. Succinyl-diaminopimelate desuccinylase (SDPDS), EC 3.5.1.18
   H2O + N-Succinyl-LL-2,6-diaminoheptanedioate => LL-2,6-Diaminoheptanedioate + Succinate  (cytosol)
   Genes: k141_116_205 or k141_46_283

15. Diaminopimelate epimerase (DAPE), EC 5.1.1.7
   LL-2,6-Diaminoheptanedioate <=> Meso-2,6-Diaminoheptanedioate  (cytosol)
   Genes: k141_86_40

16. Diaminopimelate decarboxylase (DAPDC), EC 4.1.1.20
   Meso-2,6-Diaminoheptanedioate + H+ => CO2 + L-Lysine  (cytosol)
   Genes: k141_46_332

17. Lysine decarboxylase (LYSDC), EC 4.1.1.18
   H+ + L-Lysine => 1,5-Diaminopentane + CO2  (cytosol)
   Genes: k141_101_357 or k141_129_114 or k141_129_129

18. L-allo-Threonine Aldolase (THRA2)
   L-Allo-threonine => Acetaldehyde + Glycine  (cytosol)
   Genes: k141_116_289 or k141_45_13

Genes: k141_73_80, k141_116_69, k141_24_100, k141_101_179, k141_129_20, k141_73_73, k141_57_8, k141_46_332, k141_86_40, k141_101_207, k141_116_212, k141_101_180, k141_101_357, k141_129_114, k141_129_129, k141_129_50, k141_134_113, k141_116_205, k141_46_283, k141_116_115, k141_23_20, k141_24_174, k141_37_140, k141_41_222, k141_46_506, k141_74_40, k141_101_336, k141_120_11, k141_116_289, k141_45_13, k141_101_181